Lysine biosynthesis in Lacticaseibacillus rhamnosus
Subsystem of Lactobacillus rhamnosus strain Lrh11 (Tjmoutinho/Lactobacillus), a genome-scale metabolic model of Lacticaseibacillus rhamnosus. It holds 8 reactions and 6 genes.
The model file names no subsystems; reactions are grouped by the subsystem or pathway that their identifiers have in BiGG, VMH, KEGG or MetaCyc, so a group may be only a fragment of its pathway.

1. Acetyl-L,L-diaminopimelate aminotransferase (rxn03086_c), EC 2.6.1.-
   2-Oxoglutarate + N-acetyl-LL-2,6-diaminopimelate <-> L-Glutamate + L-2-Acetamido-6-oxopimelate  (cytosol)
   Genes: 47715_._148_._peg_._2826 or 47715_._148_._peg_._332

2. Acetyl-CoA:L-2,3,4,5-tetrahydrodipicolinate N2-acetyltransferase (rxn03030_c), EC 2.3.1.89
   H2O + Acetyl-CoA + tetrahydrodipicolinate <-> CoA + L-2-Acetamido-6-oxopimelate  (cytosol)
   Genes: 47715_._148_._peg_._179

3. N6-Acetyl-LL-2,6-diaminoheptanedioate amidohydrolase (rxn01972_c), EC 3.5.1.47
   H2O + N-acetyl-LL-2,6-diaminopimelate <-> Acetate + LL-2,6-Diaminopimelate  (cytosol)
   Genes: 47715_._148_._peg_._180

4. LL-2,6-Diaminoheptanedioate 2-epimerase (rxn01974_c), EC 5.1.1.7
   LL-2,6-Diaminopimelate <-> meso-2,6-Diaminopimelate  (cytosol)
   Genes: 47715_._148_._peg_._176

5. meso-2,6-diaminoheptanedioate carboxy-lyase (L-lysine-forming) (rxn00313_c), EC 4.1.1.20
   H+ + meso-2,6-Diaminopimelate <-> CO2 + L-Lysine  (cytosol)
   Genes: 47715_._148_._peg_._178

6. UDP-N-acetylmuramoyl-L-alanyl-D-glutamate:(L)-meso-2,6-diaminoheptanedioate gamma-ligase (ADP-forming) (rxn02011_c), EC 6.3.2.13
   ATP + meso-2,6-Diaminopimelate + UDP-N-acetylmuramoyl-L-alanyl-D-glutamate -> ADP + Phosphate + H+ + UDP-N-acetylmuramoyl-L-alanyl-D-gamma-glutamyl-meso-2-6-diaminopimelate  (cytosol)

7. UDP-N-acetylmuramoyl-L-alanyl-D-glutamyl-meso-2,6-diaminoheptanedioate:D-alanyl-D-alanine ligase(ADP-forming) (rxn03164_c), EC 6.3.2.10, 6.3.2.15
   ATP + Ala-Ala + UDP-N-acetylmuramoyl-L-alanyl-D-gamma-glutamyl-meso-2-6-diaminopimelate -> ADP + Phosphate + H+ + UDP-N-acetylmuramoyl-L-alanyl-D-glutamyl-6-carboxy-L-lysyl-D-alanyl- D-alanine  (cytosol)

8. rxn03012 (rxn03012_c), EC 3.5.99.-
   L-2-Amino-6-oxopimelate -> H2O + H+ + tetrahydrodipicolinate  (cytosol)